1262954.0 (lanl/friendlyNets): Pentose and glucuronate interconversions
Organism: Ruminococcus sp. CAG:330
3 reactions and 4 genes.
The model file names no subsystems; reactions are grouped by the subsystem or pathway that their identifiers have in BiGG, VMH, KEGG or MetaCyc, so a group may be only a fragment of its pathway.

1. UDP-glucose:NAD+ 6-oxidoreductase (rxn00211_c0), EC 1.1.1.22
   2 NAD + H2O + UDP-glucose <-> 2 NADH + UDPglucuronate + 3 H+  (cytosol)
   Genes: CDE11684.1 or CDE13473.1

2. D-xylose aldose-ketose-isomerase (rxn01044_c0), EC 5.3.1.5
   Xylose <-> D-Lyxulose  (cytosol)
   Genes: CDE12525.1

3. ATP:D-xylulose 5-phosphotransferase (rxn01199_c0), EC 2.7.1.17
   D-Lyxulose + ATP -> D-Xylulose5-phosphate + ADP + H+  (cytosol)
   Genes: CDE12512.1

Genes: CDE11684.1, CDE13473.1, CDE12512.1, CDE12525.1